Lipoic acid metabolism in Haemophilus somnus (strain 129Pt)
Subsystem of Path2Models BMID000000140223, a genome-scale metabolic model of Haemophilus somnus (strain 129Pt). It holds 4 reactions and 2 genes.
The model assigns no subsystems; reactions are grouped by the KEGG pathway of their KEGG reaction, so a group may be only a fragment of its pathway. Arrows are two-way because the pipeline did not curate directions.

- 2 5'-deoxyadenosine + 2 L-methionine zwitterion + a [lipoyl-carrier protein] N6-lipoyl-L-lysine <=> 2 S-adenosyl-L-methionine + Protein N6-(octanoyl)lysine + 2 a sulfur acceptor in the intracellular. protein N6-(octanoyl)lysine:sulfur sulfurtransferase (EC 2.8.1.8), encoded by HS_0315. KEGG R07767.
- apoprotein + octanoyl-[acyl-carrier protein] <=> Protein N6-(octanoyl)lysine + holo-[acyl-carrier protein] in the intracellular. octanoyl-[acp]:protein N6-octanoyltransferase (EC 2.3.1.181), encoded by HS_0316. KEGG R07766.
- holo-[acyl-carrier protein] + a [lipoyl-carrier protein] N6-lipoyl-L-lysine <=> Lipoyl-[acp] + apoprotein in the intracellular. lipoyl-[acp]:protein N6-lipoyltransferase (EC 2.3.1.181), encoded by HS_0316. KEGG R07769.
- 2 5'-deoxyadenosine + 2 L-methionine zwitterion + Lipoyl-[acp] <=> 2 S-adenosyl-L-methionine + 2 a sulfur acceptor + octanoyl-[acyl-carrier protein] in the intracellular. octanoyl-[acp]:sulfur sulfurtransferase (EC 2.8.1.8), encoded by HS_0315. KEGG R07768.

Genes: HS_0315, HS_0316